Path2Models BMID000000142474: Zeatin biosynthesis
Organism: Helicobacter pylori (strain Sat464)
1 reaction and 1 gene.
The model assigns no subsystems; reactions are grouped by the KEGG pathway of their KEGG reaction, so a group may be only a fragment of its pathway. Arrows are two-way because the pipeline did not curate directions.

1. delta2-isopentenyl-diphosphate:tRNA isopentenyltransferase, EC 2.5.1.75, 2.5.1.8
   Dimethylallyl diphosphate + polynucleotide <=> diphosphate(3-) + tRNA containing 6-isopentenyladenosine  (intracellular)
   Genes: HPSAT_06765
   KEGG R01122